Entner-Doudoroff pathway III (semi-phosphorylative) in an organism or community that the file does not name
Subsystem of SRR22360833_bin.19 (ParkinsonLab/Chicken_microbiome), a genome-scale metabolic model of an organism or community that the file does not name. It holds 9 reactions and 1 gene.

1. ATP:pyruvate 2-O-phosphotransferase, EC 2.7.1.40
   H+ + ADP + Phosphoenolpyruvate => ATP + Pyruvate  (cytosol)
   Genes: k141_78562_449_1858

2. GTP:pyruvate 2-O-phosphotransferase, EC 2.7.1.40
   H+ + Phosphoenolpyruvate + GDP => Pyruvate + GTP  (cytosol)
   Genes: k141_78562_449_1858

3. CTP:pyruvate 2-O-phosphotransferase, EC 2.7.1.40
   H+ + Phosphoenolpyruvate + CDP => Pyruvate + CTP  (cytosol)
   Genes: k141_78562_449_1858

4. UTP:pyruvate 2-O-phosphotransferase, EC 2.7.1.40
   H+ + UDP + Phosphoenolpyruvate => Pyruvate + UTP  (cytosol)
   Genes: k141_78562_449_1858

5. ITP:pyruvate 2-O-phosphotransferase, EC 2.7.1.40
   H+ + Phosphoenolpyruvate + IDP => Pyruvate + ITP  (cytosol)
   Genes: k141_78562_449_1858

6. dATP:pyruvate 2-O-phosphotransferase, EC 2.7.1.40
   H+ + Phosphoenolpyruvate + dADP => Pyruvate + dATP  (cytosol)
   Genes: k141_78562_449_1858

7. 2-Phospho-D-glycerate 2,3-phosphomutase, EC 5.4.2.12
   2-Phospho-D-glycerate <=> 3-Phosphoglycerate  (cytosol)

8. dGTP:pyruvate 2-O-phosphotransferase, EC 2.7.1.40
   H+ + Phosphoenolpyruvate + dGDP => Pyruvate + dGTP  (cytosol)
   Genes: k141_78562_449_1858

9. NTP:pyruvate O2-phosphotransferase, EC 2.7.1.40
   H+ + Phosphoenolpyruvate + NDP => Pyruvate + NTP  (cytosol)
   Genes: k141_78562_449_1858